Nitrogen cycle - Neisseria meningitidis FAM18 (serogroup C)
KEGG pathway nmc01310
Organism: Neisseria meningitidis FAM18 (serogroup C) (Prokaryotes > Bacteria > Betaproteobacteria > Neisseria)
The steps and any description are KEGG's general ones. This genome's genes are matched to them by orthology.
Class: Pathway map

[Reactions]
Nitrite => Nitric oxide. Nitric oxide + H2O + Ferricytochrome c <=> Nitrite + Ferrocytochrome c + H+ (R00783, EC 1.7.2.1). Catalysed by nitrite reductase (NO-forming): aniA (NMC1549).
Nitrite => Nitric oxide. Nitric oxide + H2O + Oxidized azurin <=> Nitrite + Reduced azurin + H+ (R00785, EC 1.7.2.1). Catalysed by nitrite reductase (NO-forming): aniA.
Nitric oxide => Nitrous oxide. 2 Nitric oxide + 2 Ferrocytochrome c + 2 H+ <=> Nitrous oxide + 2 Ferricytochrome c + H2O (R00294, EC 1.7.2.5). Catalysed by nitric oxide reductase subunit B: nor (NMC1548).
